results_no_weight_file (opencobra/cobratoolbox): unsaturated, even numbered fatty acid beta-oxidation
Organism: Escherichia coli str. K-12 substr. MG1655
3 reactions.
The model file names no subsystems; reactions are grouped by the subsystem or pathway that their identifiers have in BiGG, VMH, KEGG or MetaCyc, so a group may be only a fragment of its pathway.

1. rxn03874
   Crotonoyl-CoA + H2O <=> 3-Hydroxybutanoyl-CoA  (cytosol)

2. rxn03874
   H2O + Crotonoyl-CoA <=> 3-Hydroxybutanoyl-CoA  (extracellular space)

3. rxn03874
   H2O + Crotonoyl-CoA <=> 3-Hydroxybutanoyl-CoA  (periplasm)